3-hydroxypropanoate cycle in an organism or community that the file does not name
Subsystem of Fischerella-sp-NIES-3754 (paromita98/RECONSTRUCTION-OF-GENOME-SCALE-METABOLIC-MODEL), a genome-scale metabolic model of an organism or community that the file does not name. It holds 7 reactions and 11 genes.

1. carbonate hydro-lyase (carbon-dioxide-forming), EC 4.2.1.1
   H+ + H2CO3 <-> H2O + CO2  (cytosol)
   Genes: NZ_AP017305_1_2074672_2073491 and NZ_AP017305_1_2750315_2748834 and NZ_AP017305_1_3434794_3434222 and NZ_AP017305_1_5725277_5725864 and NZ_AP017305_1_5725965_5726483

2. 3-oxopropanoate:NADP+ oxidoreductase (CoA-malonylating), EC 1.2.1.18
   NADP + CoA + 3-Oxopropanoate <-> H+ + NADPH + Malonyl-CoA  (cytosol)
   Genes: NZ_AP017305_1_2874673_2876103 or NZ_AP017305_1_5583304_5581871

3. 3-Hydroxypropionyl-CoA hydro-lyase, EC 4.2.1.116
   3-Hydroxypropanoyl-CoA <-> H2O + Acrylyl-CoA  (cytosol)

4. Acetyl-CoA carbon-dioxide ligase, EC 2.1.3.15
   Acetyl-CoA + carboxybiotin -> Malonyl-CoA + BIOT  (cytosol)
   Genes: NZ_AP017305_1_4002499_4003344 and NZ_AP017305_1_695781_696740

5. 3-hydroxypropionate:NADP+ oxidoreductase, EC 1.1.1.298
   H+ + NADPH + 3-Oxopropanoate -> NADP + Hydracrylic acid  (cytosol)
   Genes: NZ_AP017305_1_2848378_2849109

6. biotin-carboxyl-carrier-protein:carbon-dioxide ligase (ADP-forming), EC 6.3.4.14
   ATP + H2CO3 + Holo-[carboxylase] -> Phosphate + H+ + ADP + Carboxybiotin-carboxyl-carrier protein  (cytosol)
   Genes: NZ_AP017305_1_2276507_2275173

7. Acetyl-CoA:carbon-dioxide ligase (ADP-forming), EC 2.1.3.15
   Acetyl-CoA + Carboxybiotin-carboxyl-carrier protein -> Malonyl-CoA + Holo-[carboxylase]  (cytosol)
   Genes: NZ_AP017305_1_4002499_4003344 and NZ_AP017305_1_695781_696740

Genes: NZ_AP017305_1_2074672_2073491, NZ_AP017305_1_2750315_2748834, NZ_AP017305_1_3434794_3434222, NZ_AP017305_1_5725277_5725864, NZ_AP017305_1_5725965_5726483, NZ_AP017305_1_2874673_2876103, NZ_AP017305_1_5583304_5581871, NZ_AP017305_1_4002499_4003344, NZ_AP017305_1_695781_696740, NZ_AP017305_1_2276507_2275173, NZ_AP017305_1_2848378_2849109